Amino sugar and nucleotide sugar metabolism in Saccharomyces cerevisiae S288C
Subsystem of Model Exported from COBRA Toolbox (hongzhonglu/yeast_GEM_multi_omics_analysis), a genome-scale metabolic model of Saccharomyces cerevisiae S288C. It holds 7 reactions and 9 genes.

reaction | equation | compartment | EC | gene rule | PMID
chitin synthase | UDP-N-acetyl-alpha-D-glucosamine => chitin + H+ + UDP | cytoplasm | - | CHS3 [YBR023C] or CHS2 [YBR038W] or CHS1 [YNL192W] | -
[1,4-(N-Acetyl-beta-D-glucosaminyl)]n glycanohydrolase | chitin + H2O <=> N-Acetyl-D-glucosamine | cytoplasm | - | CTS2 [YDR371W] or CTS1 [YLR286C] | -
phosphoacetylglucosamine mutase | N-acetyl-D-glucosamine 6-phosphate <=> N-acetyl-alpha-D-glucosamine 1-phosphate | cytoplasm | - | PCM1 [YEL058W] | -
phosphoglucosamine mutase | alpha-D-glucosamine 1-phosphate <=> alpha-D-glucosamine 6-phosphate | cytoplasm | - | PCM1 [YEL058W] | -
glucosamine-6-phosphate deaminase | alpha-D-glucosamine 6-phosphate + H2O => ammonium + D-fructose 6-phosphate | cytoplasm | - | - | -
NADH:ferricytochrome-b5 oxidoreductase | NADH + 2 Ferricytochrome b5 <=> H+ + NAD + 2 Ferrocytochrome b5 | cytoplasm | - | CBR1 [YIL043C] or PGA3 [YML125C] | -
NADH-cytochrome b5 reductase 1 (EC 1.6.2.2) (Microsomal cytochrome b reductase) (P35) | NADH + 2 Ferricytochrome b5 <=> H+ + NAD + 2 Ferrocytochrome b5 | cytoplasm | - | CBR1 [YIL043C] or MCR1 [YKL150W] or PGA3 [YML125C] | -